AGORA2 Helicobacter pylori Hp H 41: Arginine and proline metabolism
Organism: Helicobacter pylori Hp H 41
24 reactions and 32 genes.
Reactions are grouped by the subsystem they have in other AGORA2 strains.

1. 1-Pyrroline-4-hydroxy-2-carboxylate aminohydrolase (decyclizing) (1P4H2CBXLAH), EC 3.5.4.22
   1-Pyrroline-4-hydroxy-2-carboxylate + H2O + H+ <-> 2,5-Dioxopentanoate + Ammonium  (cytoplasm)
   Genes: AYS59_RS07675

2. 5-deoxyadenosine nuclosidase (5DOAN)
   5-Deoxyadenosine + H2O -> 5-deoxyribose + Adenine  (cytoplasm)

3. N-acetylornithine carbamoyltransferase (ACOCT), EC 2.1.3.9
   N(2)-acetyl-L-ornithine + Carbamoyl phosphate -> N-Acetyl-L-citrulline + phosphate  (cytoplasm)
   Genes: WP_001239886.1 or AYS59_RS02085

4. Adenosylmethionine Decarboxylase (ADMDC), EC 4.1.1.50
   S-Adenosyl-L-methionine + H+ -> S-Adenosylmethioninamine + CO2  (cytoplasm)

5. amidase (AMID), EC 3.5.1.4
   4-Guanidinobutanamide + H2O -> 4-Guanidinobutanoate + Ammonium  (cytoplasm)
   Genes: AYS59_RS01780

6. L-Arginine:glycine amidinotransferase (ARGAMDTR)
   4-Aminobutanoate + L-arginine <-> 4-Guanidinobutanoate + Ornithine  (cytoplasm)
   Genes: WP_001155038.1 or AYS59_RS07620

7. ornithine transaminase (ORNTA), EC 2.6.1.13
   2-Oxoglutarate + Ornithine -> L-Glutamate 5-semialdehyde + L-glutamate  (cytoplasm)

8. amidase (AMID2), EC 3.5.1.4
   H2O + 2-Phenylacetamide -> Ammonium + phenylacetate  (cytoplasm)
   Genes: AYS59_RS01780

9. amidase (AMID4), EC 3.5.1.4
   Acetamide + H2O -> Acetate + Ammonium  (cytoplasm)
   Genes: AYS59_RS01780

10. amidase (AMID5), EC 3.5.1.4
   Acrylamide + H2O -> acrylate + Ammonium  (cytoplasm)
   Genes: AYS59_RS01780

11. arginine decarboxylase (ARGDC), EC 4.1.1.19
   L-arginine + H+ -> agmatinium(2+) + CO2  (cytoplasm)
   Genes: AYS59_RS05330 or WP_001158537.1

12. Agmantine deiminase (AGMD), EC 3.5.3.12
   agmatinium(2+) + H2O -> N-Carbamoylputrescine + Ammonium  (cytoplasm)
   Genes: WP_000827270.1 or AYS59_RS00550

13. Creatinine iminohydrolase (CRTNIH)
   creatinine + H2O + H+ <-> N-Methylhydantoin + Ammonium  (cytoplasm)
   Genes: AYS59_RS04215 or WP_000825020.1 or AYS59_RS04205

14. L-Erythro-4-Hydroxyglutamate:2-Oxoglutarate Aminotransferase (EHGLAT), EC 2.6.1.1
   2-Oxoglutarate + erythro-4-hydroxy-L-glutamate(1-) -> 4-hydroxy-2-oxoglutarate(2-) + L-glutamate  (cytoplasm)
   Genes: AYS59_RS03535 or WP_001147089.1

15. 2-dehydro-3-deoxy-phosphogluconate aldolase (DDPGA), EC 4.1.2.14
   4-hydroxy-2-oxoglutarate(2-) <-> glyoxylate + Pyruvate  (cytoplasm)
   Genes: (AYS59_RS05690 and AYS59_RS05690) or AYS59_RS05690

16. gamma-glutamyl-gamma aminobutyric acid dehydrogenase (GGGABADr), EC 1.2.1.-
   gamma-glutamyl-gamma-butyraldehyde + H2O + NADP+ <-> gamma-glutamyl-gamma aminobutyric acid + 2 H+ + NADPH  (cytoplasm)
   Genes: AYS59_RS06155 or WP_000860864.1

17. Gamma-glutamyl-gamma aminobutyric acid dehydrogenase, NAD (GGGABARr), EC 1.2.1.-
   gamma-glutamyl-gamma-butyraldehyde + H2O + NAD+ <-> gamma-glutamyl-gamma aminobutyric acid + 2 H+ + NADH  (cytoplasm)
   Genes: WP_000860864.1 or AYS59_RS06155

18. Glutathionylspermidine synthetase (GSPMDS), EC 6.3.1.8
   ATP + Reduced glutathione + Spermidine -> ADP + Glutathionylspermidine + H+ + phosphate  (cytoplasm)
   Genes: WP_001197127.1

19. methylthioadenosine nucleosidase (MTAN), EC 3.2.2.16
   5-Methylthioadenosine + H2O -> 5-Methylthio-D-ribose + Adenine  (cytoplasm)

20. L-ProlineNADP+ 5-oxidoreductase (P5CRyr), EC 1.5.1.2
   NADP+ + L-proline <-> 1-Pyrroline-5-carboxylate + 2 H+ + NADPH  (cytoplasm)
   Genes: WP_000404564.1 or AYS59_RS05995

21. L-ProlineNAD+ 5-Oxidoreductase (PRO1x), EC 1.5.1.2, 1.5.99.8
   NAD+ + L-proline -> 1-Pyrroline-5-carboxylate + 2 H+ + NADH  (cytoplasm)
   Genes: AYS59_RS05995 or WP_000404564.1

22. Proline Dehydrogenase (PROD2), EC 1.5.-.-, 1.5.99.8
   FAD + L-proline -> 1-Pyrroline-5-carboxylate + FADH2 + H+  (cytoplasm)
   Genes: AYS59_RS00575

23. Proline dehydrogenase (trans-4-Hydroxy-L-proline) (PROD3), EC 1.5.99.8
   trans-4-hydroxy-L-proline + FAD <-> L-1-Pyrroline-3-hydroxy-5-carboxylate + FADH2 + H+  (cytoplasm)
   Genes: AYS59_RS00575

24. urease (UREA), EC 3.5.1.5
   H2O + 2 H+ + Urea -> CO2 + 2 Ammonium  (cytoplasm)
   Genes: (AYS59_RS00670 and AYS59_RS00670 and AYS59_RS00665) or ((AYS59_RS00645 or WP_000238767.1) and (WP_000357446.1 or AYS59_RS00650) and AYS59_RS00640 and (AYS59_RS00655 or WP_000583076.1)) or AYS59_RS03980